One subsystem of Path2Models BMID000000142549, a genome-scale metabolic model of Streptococcus parasanguinis FW213: 7 reactions and 7 genes.
The model assigns no subsystems; reactions are grouped by the KEGG pathway of their KEGG reaction, so a group may be only a fragment of its pathway. Arrows are two-way because the pipeline did not curate directions.

1. ATP:D-glucose 6-phosphotransferase, EC 2.7.1.1, 2.7.1.2
   H(+) + beta-D-glucose 6-phosphate(2-) + ADP <-> ATP + D-glucopyranose  (intracellular)
   Genes: Spaf_1149

2. 1D-myo-Inositol 3-phosphate phosphohydrolase, EC 3.1.3.25
   H2O + 1D-myo-inositol 3-phosphate(2-) <-> myo-inositol + phosphate  (intracellular)
   Genes: Spaf_0798

3. dTDP-6-deoxy-L-talose:NADP+ 4-oxidoreductase, EC 1.1.1.133, 1.1.1.134
   H(+) + dTDP-4-dehydro-6-deoxy-L-mannose(2-) + NADPH <-> NADP(+) + dTDP-6-deoxy-beta-L-mannose  (intracellular)
   Genes: Spaf_0821

4. dTDP-4-dehydro-6-deoxy-D-glucose 3,5-epimerase, EC 5.1.3.13
   dTDP-4-dehydro-6-deoxy-L-mannose(2-) <-> dTDP-4-dehydro-6-deoxy-alpha-D-glucose  (intracellular)
   Genes: Spaf_1351

5. dTDPglucose 4,6-hydro-lyase, EC 4.2.1.46
   H2O + dTDP-4-dehydro-6-deoxy-alpha-D-glucose <-> dTDP-alpha-D-glucose  (intracellular)
   Genes: Spaf_1350

6. dTTP:alpha-D-glucose-1-phosphate thymidylyltransferase, EC 2.7.7.24, 2.7.7.33
   H(+) + diphosphate(3-) + dTDP-alpha-D-glucose <-> H(+) + dTTP(3-) + alpha-D-glucose 1-phosphate(2-)  (intracellular)
   Genes: Spaf_1352

7. alpha-D-Glucose 1-phosphate 1,6-phosphomutase, EC 5.4.2.2, 5.4.2.5
   beta-D-glucose 6-phosphate(2-) <-> alpha-D-glucose 1-phosphate(2-)  (intracellular)
   Genes: Spaf_0997

Genes: Spaf_1149, Spaf_0798, Spaf_0821, Spaf_1351, Spaf_1350, Spaf_1352, Spaf_0997

Subsystem: Streptomycin biosynthesis